One subsystem of Becker2005 - Genome-scale metabolic network of Staphylococcus aureus (iSB619) (openCONTRABASS/CONTRABASS), a genome-scale metabolic model of Staphylococcus aureus subsp. aureus N315: 4 reactions and 1 gene.
The model file names no subsystems; reactions are grouped by the subsystem or pathway that their identifiers have in BiGG, VMH, KEGG or MetaCyc, so a group may be only a fragment of its pathway.

- Crotonoyl-CoA + H+ + NADH <-> Butanoyl-CoA + NAD+ in the cytosol. acyl-CoA dehydrogenase (butanoyl-CoA) (EC 1.3.1.44, 1.3.1.9, 1.3.99.2), encoded by SA2080.
- H+ + trans-Hex-2-enoyl-CoA + NADH <-> Hexanoyl-CoA (n-C6:0CoA) + NAD+ in the cytosol. acyl-CoA dehydrogenase (hexanoyl-CoA) (EC 1.3.1.44), encoded by SA2080.
- NAD+ + Octanoyl-CoA (n-C8:0CoA) <-> H+ + NADH + trans-Oct-2-enoyl-CoA in the cytosol. acyl-CoA dehydrogenase (octanoyl-CoA) (EC 1.3.99.3), encoded by SA2080.
- NAD+ + Tetradecanoyl-CoA (n-C14:0CoA) <-> H+ + NADH + trans-Tetradec-2-enoyl-CoA in the cytosol. acyl-CoA dehydrogenase (tetradecanoyl-CoA) (EC 1.3.99.3), encoded by SA2080.

Subsystem: Fatty Acid Degradation